Metabolic pathways - Scedosporium apiospermum (part 5 of 8)
KEGG pathway sapo01100
Organism: Scedosporium apiospermum (Eukaryotes > Fungi > Ascomycetes > Sordariomycetes)
Projected from a reference pathway through KEGG orthologs, so not all of it need apply to this organism.

## Further reactions
  L-Xylulose <=> Xylitol. Xylitol + NADP+ <=> L-Xylulose + NADPH + H+ (R01904, EC 1.1.1.10). Catalysed by L-xylulose reductase: SAPIO_CDS10777, SAPIO_CDS4984.
  Xylitol <=> D-Xylulose. Xylitol + NAD+ <=> D-Xylulose + NADH + H+ (R01896, EC 1.1.1.14, 1.1.1.9). Catalysed by L-iditol 2-dehydrogenase: SAPIO_CDS5112, SAPIO_CDS7064; D-xylulose reductase: SAPIO_CDS1318.
  D-Xylulose <=> D-Xylulose 5-phosphate. ATP + D-Xylulose <=> ADP + D-Xylulose 5-phosphate (R01639, EC 2.7.1.17). Catalysed by xylulokinase: SAPIO_CDS5643.
  (GlcNAc)4 (Man)3 (Asn)1 <=> (GlcNAc)5 (Man)3 (Asn)1. UDP-N-acetyl-D-glucosamine + G00015 <=> UDP + G00019 (R05986, EC 2.4.1.144). Catalysed by beta-1,4-mannosyl-glycoprotein beta-1,4-N-acetylglucosaminyltransferase: SAPIO_CDS4054.
  (GlcA)1 (GlcNAc)1 (S)1 <=> (GlcA)1 (GlcNAc)1. G09660 + H2O <=> G02632 + Sulfate (R07819, EC 3.1.6.14). Catalysed by N-acetylglucosamine-6-sulfatase: SAPIO_CDS1612.
  5-Carboxy-2-pentenoyl-CoA <=> (3S)-3-Hydroxyadipyl-CoA. 5-Carboxy-2-pentenoyl-CoA + H2O <=> (3S)-3-Hydroxyadipyl-CoA (R06942, EC 4.2.1.17). Catalysed by enoyl-CoA hydratase: SAPIO_CDS5755.
  (3S)-3-Hydroxyadipyl-CoA <=> 3-Oxoadipyl-CoA. (3S)-3-Hydroxyadipyl-CoA + NAD+ <=> 3-Oxoadipyl-CoA + NADH + H+ (R06941, EC 1.1.1.157). Catalysed by 3-hydroxybutyryl-CoA dehydrogenase: SAPIO_CDS9709.
  Coproporphyrinogen III <=> Coproporphyrin III. Coproporphyrinogen III + 3 Oxygen <=> Coproporphyrin III + 3 Hydrogen peroxide (R04178, EC 1.3.3.15). Catalysed by protoporphyrinogen/coproporphyrinogen III oxidase: SAPIO_CDS3694.
  2-Methylcitrate <=> (Z)-But-2-ene-1,2,3-tricarboxylate. 2-Methylcitrate <=> (Z)-But-2-ene-1,2,3-tricarboxylate + H2O (R04424, EC 4.2.1.79). Catalysed by 2-methylcitrate dehydratase: SAPIO_CDS9973.
  (2S,3R)-3-Hydroxybutane-1,2,3-tricarboxylate <=> Succinate. (2S,3R)-3-Hydroxybutane-1,2,3-tricarboxylate <=> Pyruvate + Succinate (R00409, EC 4.1.3.30). Catalysed by isocitrate/methylisocitrate lyase: SAPIO_CDS10138, SAPIO_CDS2706.
  4-Hydroxy-3-polyprenylbenzoate <=> 3,4-Dihydroxy-5-polyprenylbenzoate. 4-Hydroxy-3-polyprenylbenzoate + 2 Reduced [2Fe-2S] ferredoxin + Oxygen + 2 H+ <=> 3,4-Dihydroxy-5-polyprenylbenzoate + 2 Oxidized [2Fe-2S] ferredoxin + H2O (R08770, EC 1.14.15.45). Catalysed by 4-hydroxy-3-polyprenylbenzoate 5-hydroxylase / 2-methoxy-6-polyprenylphenol 4-hydroxylase: SAPIO_CDS3589.
  D-Fructose 6-phosphate <=> D-Mannose 6-phosphate. D-Mannose 6-phosphate <=> D-Fructose 6-phosphate (R00772, EC 5.3.1.8). Catalysed by mannose-6-phosphate isomerase: SAPIO_CDS2683.
  Oxaloacetate <=> L-Aspartate. L-Aspartate + 2-Oxoglutarate <=> Oxaloacetate + L-Glutamate (R00355, EC 2.6.1.1). Catalysed by aspartate aminotransferase, cytoplasmic: SAPIO_CDS9764; aspartate aminotransferase, mitochondrial: SAPIO_CDS7856.
  Pyruvate <=> L-Alanine. L-Alanine + 2-Oxoglutarate <=> Pyruvate + L-Glutamate (R00258, EC 2.6.1.2). Catalysed by alanine transaminase: SAPIO_CDS9338.
  (6Z,9Z,12Z,15Z,18Z,21Z)-3-Oxotetracosahexaenoyl-CoA => (4Z,7Z,10Z,13Z,16Z,19Z)-Docosahexaenoyl-CoA. (4Z,7Z,10Z,13Z,16Z,19Z)-Docosahexaenoyl-CoA + Acetyl-CoA <=> CoA + (6Z,9Z,12Z,15Z,18Z,21Z)-3-Oxotetracosahexaenoyl-CoA (R07937, EC 2.3.1.16, 2.3.1.176). Catalysed by acetyl-CoA acyltransferase 1: SAPIO_CDS1549, SAPIO_CDS8093; sterol carrier protein 2: SAPIO_CDS6035.
  (6Z,9Z,12Z,15Z,18Z)-3-Oxotetracosapentaenoyl-CoA => (4Z,7Z,10Z,13Z,16Z)-Docosapentaenoyl-CoA. (4Z,7Z,10Z,13Z,16Z)-Docosapentaenoyl-CoA + Acetyl-CoA <=> CoA + (6Z,9Z,12Z,15Z,18Z)-3-Oxotetracosapentaenoyl-CoA (R07953, EC 2.3.1.16, 2.3.1.176). Catalysed by acetyl-CoA acyltransferase 1: SAPIO_CDS1549, SAPIO_CDS8093; sterol carrier protein 2: SAPIO_CDS6035.
  Glycine <=> 5-Aminolevulinate. Succinyl-CoA + Glycine <=> 5-Aminolevulinate + CoA + CO2 (R00830, EC 2.3.1.37). Catalysed by 5-aminolevulinate synthase: SAPIO_CDS2968.
  Sirohydrochlorin <=> Siroheme. Siroheme + 2 H+ <=> Fe2+ + Sirohydrochlorin (R02864, EC 4.99.1.4). Catalysed by precorrin-2 dehydrogenase / sirohydrochlorin ferrochelatase: SAPIO_CDS1496.
  N-Acetyl-L-citrulline <=> L-Citrulline. N-Acetyl-L-citrulline + H2O <=> Acetate + L-Citrulline (R09107, EC 3.5.1.16). Catalysed by acetylornithine deacetylase: SAPIO_CDS0657, SAPIO_CDS6421.
  (+)-exo-beta-Bergamotene <=> 5-Dehydro-6-demethoxyfumagillol. (+)-exo-beta-Bergamotene + 2 [Reduced NADPH---hemoprotein reductase] + 3 Oxygen <=> 5-Dehydro-6-demethoxyfumagillol + 2 [Oxidized NADPH---hemoprotein reductase] + 3 H2O (R13117, EC 1.14.14.184). Catalysed by 5-dehydro-6-demethoxyfumagillol synthase: SAPIO_CDS8525.
  5-Dehydro-6-demethoxy-6-hydroxyfumagillol <=> 5-Dehydrofumagillol. S-Adenosyl-L-methionine + 5-Dehydro-6-demethoxy-6-hydroxyfumagillol <=> S-Adenosyl-L-homocysteine + 5-Dehydrofumagillol (R13123, EC 2.1.1.387). Catalysed by 5-dehydro-6-demethoxy-6-hydroxyfumagillol O-methyltransferase: SAPIO_CDS8519.
  Acetate <=> Acetyl-CoA. ATP + Acetate + CoA <=> AMP + Diphosphate + Acetyl-CoA (R00235, EC 6.2.1.1). Catalysed by acetyl-CoA synthetase: SAPIO_CDS1102.
  2-Oxo-3-hydroxy-4-phosphobutanoate <=> O-Phospho-4-hydroxy-L-threonine. O-Phospho-4-hydroxy-L-threonine + 2-Oxoglutarate <=> 2-Oxo-3-hydroxy-4-phosphobutanoate + L-Glutamate (R05085, EC 2.6.1.52). Catalysed by phosphoserine aminotransferase: SAPIO_CDS4483.
  Pyridoxine phosphate <=> Pyridoxal phosphate. Pyridoxine phosphate + Oxygen <=> Hydrogen peroxide + Pyridoxal phosphate (R00278, EC 1.4.3.5). Catalysed by pyridoxamine 5'-phosphate oxidase: SAPIO_CDS7514.
  L-Tryptophan <=> Tryptamine. L-Tryptophan <=> Tryptamine + CO2 (R00685, EC 4.1.1.105, 4.1.1.28). Catalysed by aromatic-L-amino-acid/L-tryptophan decarboxylase: SAPIO_CDS7248.
  2-trans,6-trans-Farnesal <=> Farnesoic acid. 2-trans,6-trans-Farnesal + NAD+ + H2O <=> Farnesoic acid + NADH + H+ (R08146, EC 1.2.1.3). Catalysed by aldehyde dehydrogenase (NAD+): SAPIO_CDS10584, SAPIO_CDS1865, SAPIO_CDS2331, SAPIO_CDS5016, SAPIO_CDS5782, SAPIO_CDS6636, SAPIO_CDS6761, SAPIO_CDS7761, SAPIO_CDS7956, SAPIO_CDS7977, SAPIO_CDS9267.
  Carbamoyl phosphate <=> N-Carbamoyl-L-aspartate. Carbamoyl phosphate + L-Aspartate <=> Orthophosphate + N-Carbamoyl-L-aspartate (R01397, EC 2.1.3.2). Catalysed by carbamoyl-phosphate synthase / aspartate carbamoyltransferase: SAPIO_CDS7513.
  N-Carbamoyl-L-aspartate <=> (S)-Dihydroorotate. (S)-Dihydroorotate + H2O <=> N-Carbamoyl-L-aspartate (R01993, EC 3.5.2.3). Catalysed by dihydroorotase: SAPIO_CDS5278.
  L-Threonine <=> 2-Oxobutanoate. L-Threonine <=> 2-Oxobutanoate + Ammonia (R00996, EC 4.3.1.19). Catalysed by threonine dehydratase: SAPIO_CDS10600, SAPIO_CDS7642; L-serine/L-threonine ammonia-lyase: SAPIO_CDS9540.
  L-Tyrosine <=> Tyramine. L-Tyrosine <=> Tyramine + CO2 (R00736, EC 4.1.1.28). Catalysed by aromatic-L-amino-acid/L-tryptophan decarboxylase: SAPIO_CDS7248.
  (2R)-3-Sulfolactate <=> 3-Sulfopyruvate. (2R)-3-Sulfolactate + NAD+ <=> 3-Sulfopyruvate + NADH + H+ (R07136, EC 1.1.1.37). Catalysed by malate dehydrogenase: SAPIO_CDS1592, SAPIO_CDS2996.
  O-Phospho-L-homoserine <=> L-Threonine. O-Phospho-L-homoserine + H2O <=> L-Threonine + Orthophosphate (R01466, EC 4.2.3.1). Catalysed by threonine synthase: SAPIO_CDS6684.
  Pantothenate <=> D-4'-Phosphopantothenate. ATP + Pantothenate <=> ADP + D-4'-Phosphopantothenate (R03018, EC 2.7.1.33). Catalysed by type II pantothenate kinase: SAPIO_CDS7470.
  (GlcNAc)2 (Man)5 (Asn)1 => (GlcNAc)2 (Man)9 (Asn)1. GDP-D-mannose + G10694 <=> GDP + G01813 (R08599, EC 2.4.1.232). Catalysed by alpha 1,6-mannosyltransferase: SAPIO_CDS10094, SAPIO_CDS7989.
  GTP <=> (8S)-3',8-Cyclo-7,8-dihydroguanosine 5'-triphosphate. GTP + S-Adenosyl-L-methionine + Reduced acceptor <=> (8S)-3',8-Cyclo-7,8-dihydroguanosine 5'-triphosphate + 5'-Deoxyadenosine + L-Methionine + Acceptor (R09394, EC 4.1.99.22). Catalysed by GTP 3',8-cyclase: SAPIO_CDS5375.
  Molybdopterin <=> Adenylated molybdopterin. ATP + Molybdopterin <=> Diphosphate + Adenylated molybdopterin (R09726, EC 2.7.7.75). Catalysed by gephyrin: SAPIO_CDS7243.
  Adenylated molybdopterin <=> Molybdoenzyme molybdenum cofactor. Adenylated molybdopterin + Molybdate <=> Molybdoenzyme molybdenum cofactor + AMP + H2O (R09735, EC 2.10.1.1). Catalysed by gephyrin: SAPIO_CDS7243.
  3-Aminopropanal <=> beta-Alanine. 3-Aminopropanal + NAD+ + H2O <=> beta-Alanine + NADH + H+ (R00904, EC 1.2.1.3). Catalysed by aldehyde dehydrogenase (NAD+): SAPIO_CDS10584, SAPIO_CDS1865, SAPIO_CDS2331, SAPIO_CDS5016, SAPIO_CDS5782, SAPIO_CDS6636, SAPIO_CDS6761, SAPIO_CDS7761, SAPIO_CDS7956, SAPIO_CDS7977, SAPIO_CDS9267.
  8-Amino-7-(carboxyamino)nonanoate <=> Dethiobiotin. 8-Amino-7-(carboxyamino)nonanoate + ATP <=> Dethiobiotin + ADP + Orthophosphate (R12934, EC 6.3.3.3). Catalysed by bifunctional dethiobiotin synthetase / spermidine---8-amino-7-oxononanoate transaminase: SAPIO_CDS9256.
  N-Acetyl-alpha-D-galactosamine 1-phosphate <=> UDP-N-acetyl-D-galactosamine. UTP + N-Acetyl-alpha-D-galactosamine 1-phosphate <=> Diphosphate + UDP-N-acetyl-D-galactosamine (R10183, EC 2.7.7.83). Catalysed by UDP-N-acetylglucosamine/UDP-N-acetylgalactosamine diphosphorylase: SAPIO_CDS5544.
  Testosterone <=> Dihydrotestosterone. Dihydrotestosterone + NADP+ <=> Testosterone + NADPH + H+ (R02497, EC 1.3.1.22). Catalysed by 3-oxo-5-alpha-steroid 4-dehydrogenase 3 / polyprenol reductase: SAPIO_CDS5846.
  1D-myo-Inositol 3-phosphate <=> myo-Inositol. 1D-myo-Inositol 3-phosphate + H2O <=> myo-Inositol + Orthophosphate (R01187, EC 3.1.3.25). Catalysed by myo-inositol-1(or 4)-monophosphatase: SAPIO_CDS4042.
  Formaldehyde <=> Glycerone. D-Xylulose 5-phosphate + Formaldehyde <=> D-Glyceraldehyde 3-phosphate + Glycerone (R01440, EC 2.2.1.3). Catalysed by dihydroxyacetone synthase: SAPIO_CDS4846, SAPIO_CDS9476.
  N4-Acetylaminobutanal <=> 4-Acetamidobutanoate. N4-Acetylaminobutanal + NAD+ + H2O <=> 4-Acetamidobutanoate + NADH + H+ (R05050, EC 1.2.1.3). Catalysed by aldehyde dehydrogenase (NAD+): SAPIO_CDS10584, SAPIO_CDS1865, SAPIO_CDS2331, SAPIO_CDS5016, SAPIO_CDS5782, SAPIO_CDS6636, SAPIO_CDS6761, SAPIO_CDS7761, SAPIO_CDS7956, SAPIO_CDS7977, SAPIO_CDS9267.
  5-Hydroxy-L-tryptophan <=> Serotonin. 5-Hydroxy-L-tryptophan <=> Serotonin + CO2 (R02701, EC 4.1.1.28). Catalysed by aromatic-L-amino-acid/L-tryptophan decarboxylase: SAPIO_CDS7248.
  (S)-Malate <=> Pyruvate + CO2. (S)-Malate + NADP+ <=> Pyruvate + CO2 + NADPH + H+ (R00216, EC 1.1.1.40). Catalysed by malate dehydrogenase (oxaloacetate-decarboxylating)(NADP+): SAPIO_CDS8920.
  Sulfate <=> Adenylyl sulfate. ATP + Sulfate <=> Diphosphate + Adenylyl sulfate (R00529, EC 2.7.7.4). Catalysed by sulfate adenylyltransferase: SAPIO_CDS9861.
  Sulfite <=> Hydrogen sulfide. Hydrogen sulfide + 3 NADP+ + 3 H2O <=> Sulfite + 3 NADPH + 3 H+ (R00858, EC 1.8.1.2). Catalysed by sulfite reductase (NADPH) hemoprotein beta-component: SAPIO_CDS9775.
  2,5-Dioxopentanoate <=> 2-Oxoglutarate. 2,5-Dioxopentanoate + NADP+ + H2O <=> 2-Oxoglutarate + NADPH + H+ (R00264, EC 1.2.1.3). Catalysed by aldehyde dehydrogenase (NAD+): SAPIO_CDS10584, SAPIO_CDS1865, SAPIO_CDS2331, SAPIO_CDS5016, SAPIO_CDS5782, SAPIO_CDS6636, SAPIO_CDS6761, SAPIO_CDS7761, SAPIO_CDS7956, SAPIO_CDS7977, SAPIO_CDS9267.
  Guanine <=> Xanthine. Guanine + H2O <=> Xanthine + Ammonia (R01676, EC 3.5.4.3). Catalysed by guanine deaminase: SAPIO_CDS7372.
  5-(2-Hydroxyethyl)-4-methylthiazole <=> 4-Methyl-5-(2-phosphooxyethyl)thiazole. ATP + 5-(2-Hydroxyethyl)-4-methylthiazole <=> ADP + 4-Methyl-5-(2-phosphooxyethyl)thiazole (R04448, EC 2.7.1.50). Catalysed by thiamine-phosphate diphosphorylase / hydroxyethylthiazole kinase: SAPIO_CDS2971.
  4-Amino-5-hydroxymethyl-2-methylpyrimidine <=> 4-Amino-2-methyl-5-(phosphooxymethyl)pyrimidine. ATP + 4-Amino-5-hydroxymethyl-2-methylpyrimidine <=> ADP + 4-Amino-2-methyl-5-(phosphooxymethyl)pyrimidine (R03471, EC 2.7.1.49). Catalysed by hydroxymethylpyrimidine/phosphomethylpyrimidine kinase / thiaminase: SAPIO_CDS2124.
  4-Amino-5-hydroxymethyl-2-methylpyrimidine diphosphate + 4-Methyl-5-(2-phosphooxyethyl)thiazole <=> Thiamin monophosphate. 4-Amino-5-hydroxymethyl-2-methylpyrimidine diphosphate + 4-Methyl-5-(2-phosphooxyethyl)thiazole <=> Diphosphate + Thiamin monophosphate (R03223, EC 2.5.1.3). Catalysed by thiamine-phosphate diphosphorylase / hydroxyethylthiazole kinase: SAPIO_CDS2971.
  1D-myo-Inositol 1,3,4,6-tetrakisphosphate <=> 1D-myo-Inositol 1,3,4,5,6-pentakisphosphate. ATP + 1D-myo-Inositol 1,3,4,6-tetrakisphosphate <=> ADP + 1D-myo-Inositol 1,3,4,5,6-pentakisphosphate (R03478, EC 2.7.1.140). Catalysed by inositol-polyphosphate multikinase: SAPIO_CDS7379.
  1D-myo-Inositol 1,3,4,5,6-pentakisphosphate <=> Phytic acid. Phytic acid + ADP <=> 1D-myo-Inositol 1,3,4,5,6-pentakisphosphate + ATP (R05202, EC 2.7.1.158). Catalysed by inositol-pentakisphosphate 2-kinase: SAPIO_CDS2914.
  L-Arogenate <=> L-Phenylalanine. L-Arogenate <=> L-Phenylalanine + H2O + CO2 (R00691, EC 4.2.1.51). Catalysed by prephenate dehydratase: SAPIO_CDS5350.
  L-Glutamate 5-semialdehyde <=> L-Glutamate. L-Glutamate 5-semialdehyde + NADP+ + H2O <=> L-Glutamate + NADPH + H+ (R13148, EC 1.2.1.88). Catalysed by 1-pyrroline-5-carboxylate dehydrogenase: SAPIO_CDS3084.
  O-Acetyl-L-serine + Hydrogen sulfide <=> L-Cysteine. O-Acetyl-L-serine + Hydrogen sulfide <=> L-Cysteine + Acetate (R00897, EC 2.5.1.47). Catalysed by cysteine synthase: SAPIO_CDS5753; O-acetylhomoserine/O-acetylserine sulfhydrylase: SAPIO_CDS6687.
  N-Acylsphingosine <=> Glucosylceramide. UDP-glucose + N-Acylsphingosine <=> UDP + Glucosylceramide (R01497, EC 2.4.1.80). Catalysed by ceramide glucosyltransferase: SAPIO_CDS8307.
  Hexadecanoic acid <=> Palmitoyl-CoA. ATP + Hexadecanoic acid + CoA <=> AMP + Palmitoyl-CoA + Diphosphate (R01280, EC 6.2.1.3). Catalysed by long-chain-fatty-acid---CoA ligase: SAPIO_CDS6648, SAPIO_CDS8138.
  Ubiquinone + NADH + H+ => Ubiquinol + NAD+. Ubiquinone + NADH + H+ + 4 H+ <=> Ubiquinol + NAD+ + 4 H+ (R11945, EC 7.1.1.2). Catalysed by NADH dehydrogenase (ubiquinone) Fe-S protein 1: SAPIO_CDS3958; NADH dehydrogenase (ubiquinone) Fe-S protein 2: SAPIO_CDS3590; NADH dehydrogenase (ubiquinone) Fe-S protein 3: SAPIO_CDS8214; NADH dehydrogenase (ubiquinone) Fe-S protein 7: SAPIO_CDS10297, SAPIO_CDS2679; NADH dehydrogenase (ubiquinone) Fe-S protein 8: SAPIO_CDS2729; NADH dehydrogenase (ubiquinone) flavoprotein 1: SAPIO_CDS9404; NADH dehydrogenase (ubiquinone) flavoprotein 2: SAPIO_CDS10695.
  Ubiquinone + Succinate <=> Ubiquinol + Fumarate (R13223, EC 1.3.5.1). Catalysed by succinate dehydrogenase (ubiquinone) flavoprotein subunit: SAPIO_CDS3309; succinate dehydrogenase (ubiquinone) iron-sulfur subunit: SAPIO_CDS0798.
  D-Ribose 5-phosphate <=> 5-Phospho-alpha-D-ribose 1-diphosphate. ATP + D-Ribose 5-phosphate <=> AMP + 5-Phospho-alpha-D-ribose 1-diphosphate (R01049, EC 2.7.6.1). Catalysed by ribose-phosphate pyrophosphokinase: SAPIO_CDS4000, SAPIO_CDS9100, SAPIO_CDS9797.
  (Glc)3 (GlcNAc)2 (Man)9 (PP-Dol)1 + Protein asparagine <=> Dolichyl diphosphate + (Glc)3 (GlcNAc)2 (Man)9 (Asn)1. Protein asparagine + G00008 <=> Dolichyl diphosphate + G00009 (R05976, EC 2.4.99.18). Catalysed by dolichyl-diphosphooligosaccharide---protein glycosyltransferase: SAPIO_CDS3107; dolichyl-diphosphooligosaccharide---protein glycosyltransferase subunit 1 (ribophorin I): SAPIO_CDS3346; dolichyl-diphosphooligosaccharide---protein glycosyltransferase subunit 2 (ribophorin II): SAPIO_CDS5477; dolichyl-diphosphooligosaccharide---protein glycosyltransferase subunit DAD1/OST2: SAPIO_CDS3452; dolichyl-diphosphooligosaccharide---protein glycosyltransferase subunit 3/6: SAPIO_CDS8545; dolichyl-diphosphooligosaccharide---protein glycosyltransferase subunit DDOST/WBP1: SAPIO_CDS9957.
  ADP + Orthophosphate <=> ATP + H2O. ATP + H2O <=> ADP + Orthophosphate (R00086, EC 3.6.1.5). Catalysed by Golgi apyrase: SAPIO_CDS0867.
  D-Ribose 5-phosphate + D-Glyceraldehyde 3-phosphate + L-Glutamine <=> Pyridoxal phosphate. D-Ribose 5-phosphate + D-Glyceraldehyde 3-phosphate + L-Glutamine <=> Pyridoxal phosphate + L-Glutamate + 3 H2O + Orthophosphate (R10089, EC 4.3.3.6). Catalysed by pyridoxal 5'-phosphate synthase pdxT subunit: SAPIO_CDS1133.
  2-Oxoadipate <=> Glutaryl-CoA. 2-Oxoadipate + CoA + NAD+ <=> Glutaryl-CoA + CO2 + NADH + H+ (R01933, EC 1.2.1.-). Catalysed by dihydrolipoyl dehydrogenase: SAPIO_CDS4534; 2-oxoglutarate dehydrogenase E2 component (dihydrolipoamide succinyltransferase): SAPIO_CDS4550.
  (R)-Mevalonate <=> Mevalonyl-CoA (R13751). Catalysed by mevalonyl-CoA ligase: SAPIO_CDS2805, SAPIO_CDS9148, SAPIO_CDS9505.
  Malonyl-[acyl-carrier protein] + Hexadecanoyl-[acp] <=> 3-Oxostearoyl-[acp]. Hexadecanoyl-[acp] + Malonyl-[acyl-carrier protein] <=> 3-Oxostearoyl-[acp] + Acyl-carrier protein + CO2 (R07762, EC 2.3.1.199). Catalysed by fatty acid elongase 3: SAPIO_CDS8936.
  3-Oxostearoyl-[acp] <=> (3R)-3-Hydroxyoctadecanoyl-[acyl-carrier protein]. 3-Oxostearoyl-[acp] + NADPH + H+ <=> (3R)-3-Hydroxyoctadecanoyl-[acyl-carrier protein] + NADP+ (R07763, EC 1.1.1.100). Catalysed by 3-oxoacyl-[acyl-carrier protein] reductase: SAPIO_CDS4920, SAPIO_CDS6549, SAPIO_CDS8657, SAPIO_CDS9492.
  Octanoic acid <=> [Lipoyl-carrier protein E2]-N6-octanoyl-L-lysine. ATP + Octanoic acid + Lipoyl-carrier protein E2 <=> [Lipoyl-carrier protein E2]-N6-octanoyl-L-lysine + AMP + Diphosphate (R12429, EC 6.3.1.20). Catalysed by lipoate---protein ligase: SAPIO_CDS1114.
  Hexadecanoic acid <=> Palmitoyl-CoA. Palmitoyl-CoA + H2O <=> CoA + Hexadecanoic acid (R01274, EC 3.1.2.22). Catalysed by palmitoyl-protein thioesterase: SAPIO_CDS8424.
  Palmitoyl-CoA + Retinol <=> CoA + Retinyl palmitate (R02367, EC 2.3.1.76). Catalysed by diacylglycerol O-acyltransferase 1: SAPIO_CDS5820.
  Retinol <=> Retinal. Retinol + NAD+ <=> Retinal + NADH + H+ (R02124, EC 1.1.1.1). Catalysed by S-(hydroxymethyl)glutathione dehydrogenase / alcohol dehydrogenase: SAPIO_CDS8626; alcohol dehydrogenase, propanol-preferring: SAPIO_CDS0266, SAPIO_CDS1853, SAPIO_CDS4226, SAPIO_CDS6592, SAPIO_CDS6738, SAPIO_CDS6763.
  Links Retinol and Retinyl ester. Acyl-CoA + Retinol <=> CoA + Retinyl ester (R02366, EC 2.3.1.76). Catalysed by diacylglycerol O-acyltransferase 1: SAPIO_CDS5820.
  11-cis-Retinol <=> 11-cis-Retinyl palmitate. Palmitoyl-CoA + 11-cis-Retinol <=> CoA + 11-cis-Retinyl palmitate (R08381, EC 2.3.1.76). Catalysed by diacylglycerol O-acyltransferase 1: SAPIO_CDS5820.
  CoA <=> Acyl-carrier protein. CoA + Apo-[acyl-carrier protein] <=> Adenosine 3',5'-bisphosphate + Acyl-carrier protein (R01625, EC 2.7.8.7, 2.7.8.-). Catalysed by holo-[acyl-carrier protein] synthase: SAPIO_CDS7337; 4'-phosphopantetheinyl transferase: SAPIO_CDS5197.
  Hexadecanoyl-[acp] <=> Palmitoyl-CoA. Hexadecanoyl-[acp] + CoA <=> Palmitoyl-CoA + Acyl-carrier protein (R10700, EC 2.3.1.86). Catalysed by fatty acid synthase subunit beta, fungi type: SAPIO_CDS7371.
  Malonyl-CoA <=> Very-long-chain 3-oxoacyl-CoA. Very-long-chain acyl-CoA + Malonyl-CoA <=> Very-long-chain 3-oxoacyl-CoA + CO2 + CoA (R10825, EC 2.3.1.199). Catalysed by fatty acid elongase 3: SAPIO_CDS8936.
  Acetoacetyl-CoA <=> Acetoacetate. Succinyl-CoA + Acetoacetate <=> Succinate + Acetoacetyl-CoA (R00410, EC 2.8.3.5). Catalysed by 3-oxoacid CoA-transferase: SAPIO_CDS4496, SAPIO_CDS4606.
  Acetoacetyl-CoA <=> Acetoacetate. ATP + Acetoacetate + CoA <=> AMP + Diphosphate + Acetoacetyl-CoA (R01357, EC 6.2.1.16). Catalysed by acetoacetyl-CoA synthetase: SAPIO_CDS10558, SAPIO_CDS2100, SAPIO_CDS2261, SAPIO_CDS7753.
  Acetoacetyl-CoA <=> (S)-3-Hydroxybutanoyl-CoA. (S)-3-Hydroxybutanoyl-CoA + NADP+ <=> Acetoacetyl-CoA + NADPH + H+ (R01976, EC 1.1.1.157). Catalysed by 3-hydroxybutyryl-CoA dehydrogenase: SAPIO_CDS9709.
  Episterol <=> 5,7,24(28)-Ergostatrienol. Episterol + 2 Ferrocytochrome b5 + Oxygen + 2 H+ <=> 5,7,24(28)-Ergostatrienol + 2 Ferricytochrome b5 + 2 H2O (R07505). Catalysed by Delta7-sterol 5-desaturase: SAPIO_CDS2999, SAPIO_CDS7892.
  Carnosine <=> beta-Alanyl-N(pi)-methyl-L-histidine. S-Adenosyl-L-methionine + Carnosine <=> S-Adenosyl-L-homocysteine + beta-Alanyl-N(pi)-methyl-L-histidine (R02144, EC 2.1.1.22). Catalysed by carnosine N-methyltransferase: SAPIO_CDS0535.
  3-Oxopropanoate <=> beta-Alanine. beta-Alanine + 2-Oxoglutarate <=> 3-Oxopropanoate + L-Glutamate (R00908, EC 2.6.1.19). Catalysed by 4-aminobutyrate aminotransferase / (S)-3-amino-2-methylpropionate transaminase: SAPIO_CDS2330, SAPIO_CDS2936, SAPIO_CDS6298.
  Methylmalonate <=> (R)-Methylmalonyl-CoA. Methylmalonate + CoA + ATP <=> (R)-Methylmalonyl-CoA + AMP + Diphosphate (R03383, EC 6.2.1.-). Catalysed by malonyl-CoA/methylmalonyl-CoA synthetase: SAPIO_CDS5532.
  Propanoyl-CoA <=> 2-Methylacetoacetyl-CoA. Propanoyl-CoA + Acetyl-CoA <=> CoA + 2-Methylacetoacetyl-CoA (R00927, EC 2.3.1.16). Catalysed by acetyl-CoA acyltransferase 1: SAPIO_CDS1549, SAPIO_CDS8093.
  Propanoyl-CoA <=> Enzyme N6-(S-propyldihydrolipoyl)lysine. Propanoyl-CoA + Enzyme N6-(dihydrolipoyl)lysine <=> CoA + Enzyme N6-(S-propyldihydrolipoyl)lysine (R10998, EC 2.3.1.168). Catalysed by 2-oxoisovalerate dehydrogenase E2 component (dihydrolipoyl transacylase): SAPIO_CDS10563, SAPIO_CDS3503.
  L-Glutamate <=> L-Glutamine. L-Glutamine + H2O <=> L-Glutamate + Ammonia (R00256, EC 6.3.5.5). Catalysed by carbamoyl-phosphate synthase large subunit: SAPIO_CDS3402; carbamoyl-phosphate synthase small subunit: SAPIO_CDS7296; carbamoyl-phosphate synthase / aspartate carbamoyltransferase: SAPIO_CDS7513.
  2-Oxoglutarate <=> L-Glutamate. 2 L-Glutamate + NAD+ <=> L-Glutamine + 2-Oxoglutarate + NADH + H+ (R00093, EC 1.4.1.14). Catalysed by glutamate synthase (NADH): SAPIO_CDS0981.
  L-Glutamate <=> (S)-1-Pyrroline-5-carboxylate. (S)-1-Pyrroline-5-carboxylate + NAD+ + 2 H2O <=> L-Glutamate + NADH + H+ (R00707, EC 1.2.1.88). Catalysed by 1-pyrroline-5-carboxylate dehydrogenase: SAPIO_CDS3084.
  2-Oxoglutarate <=> L-Glutamate. L-Glutamate + NAD+ + H2O <=> 2-Oxoglutarate + Ammonia + NADH + H+ (R00243, EC 1.4.1.2). Catalysed by glutamate dehydrogenase: SAPIO_CDS2110.
  Glycine + 2-Oxoglutarate <=> Glyoxylate + L-Glutamate. Glycine + H2O + Oxygen <=> Glyoxylate + Ammonia + Hydrogen peroxide (R00366, EC 1.4.3.3). Catalysed by D-amino-acid oxidase: SAPIO_CDS7569.
  (4R)-4-Hydroxy-2-oxoglutarate <=> L-erythro-4-Hydroxyglutamate. L-erythro-4-Hydroxyglutamate + 2-Oxoglutarate <=> (4R)-4-Hydroxy-2-oxoglutarate + L-Glutamate (R05052, EC 2.6.1.1). Catalysed by aspartate aminotransferase, cytoplasmic: SAPIO_CDS9764; aspartate aminotransferase, mitochondrial: SAPIO_CDS7856.
  L-erythro-4-Hydroxyglutamate <=> L-1-Pyrroline-3-hydroxy-5-carboxylate. L-1-Pyrroline-3-hydroxy-5-carboxylate + NAD+ + 2 H2O <=> L-erythro-4-Hydroxyglutamate + NADH + H+ (R04444, EC 1.2.1.88). Catalysed by 1-pyrroline-5-carboxylate dehydrogenase: SAPIO_CDS3084.
  L-erythro-4-Hydroxyglutamate <=> L-1-Pyrroline-3-hydroxy-5-carboxylate. L-1-Pyrroline-3-hydroxy-5-carboxylate + NADP+ + 2 H2O <=> L-erythro-4-Hydroxyglutamate + NADPH + H+ (R04445, EC 1.2.1.88). Catalysed by 1-pyrroline-5-carboxylate dehydrogenase: SAPIO_CDS3084.
  L-erythro-4-Hydroxyglutamate <=> L-4-Hydroxyglutamate semialdehyde. L-erythro-4-Hydroxyglutamate + NADH + H+ <=> L-4-Hydroxyglutamate semialdehyde + NAD+ + H2O (R05051, EC 1.2.1.88). Catalysed by 1-pyrroline-5-carboxylate dehydrogenase: SAPIO_CDS3084.
  L-Serine + Glyoxylate <=> Glycine + Hydroxypyruvate. L-Serine + Pyruvate <=> Hydroxypyruvate + L-Alanine (R00585, EC 2.6.1.51). Catalysed by alanine-glyoxylate transaminase / serine-glyoxylate transaminase / serine-pyruvate transaminase: SAPIO_CDS6053.
  Pyridoxine <=> Pyridoxine phosphate. ATP + Pyridoxine <=> ADP + Pyridoxine phosphate (R01909, EC 2.7.1.35). Catalysed by pyridoxine kinase: SAPIO_CDS3143.
  Glycine <=> L-Threonine. L-Threonine <=> Glycine + Acetaldehyde (R00751, EC 4.1.2.48). Catalysed by threonine aldolase: SAPIO_CDS3255.
  alpha-Aminopropiononitrile <=> Alanine. alpha-Aminopropiononitrile + 2 H2O <=> Alanine + Ammonia (R03542, EC 3.5.5.1). Catalysed by nitrilase: SAPIO_CDS1124.
  gamma-Amino-gamma-cyanobutanoate <=> Glutamate. gamma-Amino-gamma-cyanobutanoate + 2 H2O <=> Glutamate + Ammonia (R01887, EC 3.5.5.1). Catalysed by nitrilase: SAPIO_CDS1124.
  Pyruvate <=> (S)-Lactate. (S)-Lactate + 2 Ferricytochrome c <=> Pyruvate + 2 Ferrocytochrome c + 2 H+ (R00196, EC 1.1.2.3). Catalysed by L-lactate dehydrogenase (cytochrome): SAPIO_CDS4794, SAPIO_CDS7188, SAPIO_CDS7965.
  Acetate <=> Acetyl-CoA. Acetyl-CoA + H2O <=> CoA + Acetate (R00227, EC 3.1.2.1). Catalysed by acetyl-CoA hydrolase: SAPIO_CDS6251.
  Acetate <=> Acetyl adenylate. ATP + Acetate <=> Diphosphate + Acetyl adenylate (R00316, EC 6.2.1.1). Catalysed by acetyl-CoA synthetase: SAPIO_CDS1102.
  Acetyl adenylate <=> Acetyl-CoA. Acetyl adenylate + CoA <=> AMP + Acetyl-CoA (R00236, EC 6.2.1.1). Catalysed by acetyl-CoA synthetase: SAPIO_CDS1102.
  Acetaldehyde <=> Acetate. Acetaldehyde + NAD+ + H2O <=> Acetate + NADH + H+ (R00710, EC 1.2.1.3). Catalysed by aldehyde dehydrogenase (NAD+): SAPIO_CDS10584, SAPIO_CDS1865, SAPIO_CDS2331, SAPIO_CDS5016, SAPIO_CDS5782, SAPIO_CDS6636, SAPIO_CDS6761, SAPIO_CDS7761, SAPIO_CDS7956, SAPIO_CDS7977, SAPIO_CDS9267.
  Pyruvate <=> (R)-Lactate. (R)-Lactate + 2 Ferricytochrome c <=> Pyruvate + 2 Ferrocytochrome c + 2 H+ (R00197, EC 1.1.2.4). Catalysed by D-lactate dehydrogenase (cytochrome): SAPIO_CDS1328, SAPIO_CDS4906, SAPIO_CDS7474.
  Pyruvate <=> Acetyl-CoA. Pyruvate + CoA + NAD+ <=> Acetyl-CoA + CO2 + NADH + H+ (R00209, EC 1.2.1.104). Catalysed by pyruvate dehydrogenase E1 component subunit alpha: SAPIO_CDS5901; dihydrolipoyl dehydrogenase: SAPIO_CDS4534; pyruvate dehydrogenase E2 component (dihydrolipoyllysine-residue acetyltransferase): SAPIO_CDS1509.
  Pyruvate <=> (S)-Lactate. (S)-Lactate + NAD+ <=> Pyruvate + NADH + H+ (R00703, EC 1.1.1.27). Catalysed by L-lactate dehydrogenase: SAPIO_CDS0110, SAPIO_CDS4225, SAPIO_CDS7811.
  Pyruvate <=> L-Cysteine. L-Cysteine + H2O <=> Hydrogen sulfide + Pyruvate + Ammonia (R00782, EC 4.4.1.13). Catalysed by cysteine-S-conjugate beta-lyase: SAPIO_CDS0839.
  L-Cystine <=> Thiocysteine. L-Cystine + H2O <=> Pyruvate + Ammonia + Thiocysteine (R02408, EC 4.4.1.13). Catalysed by cysteine-S-conjugate beta-lyase: SAPIO_CDS0839.
  L-Cysteate <=> 3-Sulfopyruvate. L-Cysteate + 2-Oxoglutarate <=> 3-Sulfopyruvate + L-Glutamate (R02433, EC 2.6.1.1). Catalysed by aspartate aminotransferase, cytoplasmic: SAPIO_CDS9764; aspartate aminotransferase, mitochondrial: SAPIO_CDS7856.
  Pyruvate <=> Mercaptopyruvate. Mercaptopyruvate + Thioredoxin <=> Hydrogen sulfide + Pyruvate + Thioredoxin disulfide (R03105, EC 2.8.1.2). Catalysed by thiosulfate/3-mercaptopyruvate sulfurtransferase: SAPIO_CDS5589.
  3-Sulfinylpyruvate <=> 3-Sulfino-L-alanine. 3-Sulfino-L-alanine + 2-Oxoglutarate <=> 3-Sulfinylpyruvate + L-Glutamate (R02619, EC 2.6.1.1). Catalysed by aspartate aminotransferase, cytoplasmic: SAPIO_CDS9764; aspartate aminotransferase, mitochondrial: SAPIO_CDS7856.
  3-Sulfino-L-alanine <=> L-Cysteine. L-Cysteine + Oxygen <=> 3-Sulfino-L-alanine (R00893, EC 1.13.11.20). Catalysed by cysteine dioxygenase: SAPIO_CDS7122.
  L-Cysteine + [Enzyme]-cysteine <=> [Enzyme]-S-sulfanylcysteine. [Enzyme]-cysteine + L-Cysteine <=> [Enzyme]-S-sulfanylcysteine + L-Alanine (R07460, EC 2.8.1.7). Catalysed by cysteine desulfurase: SAPIO_CDS10568.
  3-Sulfino-L-alanine <=> Hypotaurine. 3-Sulfino-L-alanine <=> Hypotaurine + CO2 (R02466, EC 4.1.1.15). Catalysed by glutamate decarboxylase: SAPIO_CDS0908, SAPIO_CDS4462.
  Taurine <=> L-Cysteate. L-Cysteate <=> Taurine + CO2 (R01682, EC 4.1.1.15). Catalysed by glutamate decarboxylase: SAPIO_CDS0908, SAPIO_CDS4462.
  Hypotaurine <=> Taurine. Hypotaurine + NADPH + H+ + Oxygen <=> Taurine + NADP+ + H2O (R12959, EC 1.8.1.-). Catalysed by dimethylaniline monooxygenase (N-oxide forming) / hypotaurine monooxygenase: SAPIO_CDS4135, SAPIO_CDS4695, SAPIO_CDS8584.
  Pyruvate <=> (R)-Lactate. Pyruvate + (R)-2-Hydroxyglutarate <=> (R)-Lactate + 2-Oxoglutarate (R11593, EC 1.1.99.40). Catalysed by (R)-2-hydroxyglutarate---pyruvate transhydrogenase: SAPIO_CDS5745.
  Mercaptopyruvate <=> L-Cysteine. L-Cysteine + 2-Oxoglutarate <=> Mercaptopyruvate + Glutamate (R00896, EC 2.6.1.1). Catalysed by aspartate aminotransferase, cytoplasmic: SAPIO_CDS9764; aspartate aminotransferase, mitochondrial: SAPIO_CDS7856.
  Phosphoenolpyruvate <=> Pyruvate. Nucleoside triphosphate + Pyruvate <=> NDP + Phosphoenolpyruvate (R02320, EC 2.7.1.40). Catalysed by pyruvate kinase: SAPIO_CDS6093, SAPIO_CDS8576.
  Glyoxylate <=> Glycolate. Glycolate + NAD+ <=> Glyoxylate + NADH + H+ (R00717, EC 1.1.1.26). Catalysed by glyoxylate reductase: SAPIO_CDS0055.
  2-Oxoglutarate <=> Succinyl-CoA. 2-Oxoglutarate + CoA + NAD+ <=> Succinyl-CoA + CO2 + NADH + H+ (R08549, EC 1.2.1.105). Catalysed by 2-oxoglutarate dehydrogenase E1 component: SAPIO_CDS2832; dihydrolipoyl dehydrogenase: SAPIO_CDS4534; 2-oxoglutarate dehydrogenase E2 component (dihydrolipoamide succinyltransferase): SAPIO_CDS4550.
  trans,trans-Farnesyl diphosphate <=> Squalene. 2 trans,trans-Farnesyl diphosphate + NADPH + H+ <=> Squalene + 2 Diphosphate + NADP+ (R06223, EC 2.5.1.21). Catalysed by farnesyl-diphosphate farnesyltransferase: SAPIO_CDS6942, SAPIO_CDS7603.
  Lanosterol <=> 4,4-Dimethyl-5alpha-cholesta-8,14,24-trien-3beta-ol. Lanosterol + 6 Reduced ferredoxin + 6 H+ + 3 Oxygen <=> 4,4-Dimethyl-5alpha-cholesta-8,14,24-trien-3beta-ol + Formate + 6 Oxidized ferredoxin + 4 H2O (R12323, EC 1.14.15.36). Catalysed by sterol 14alpha-demethylase: SAPIO_CDS3145.
  Zymosterol <=> 5alpha-Cholesta-7,24-dien-3beta-ol (R04804, EC 5.3.3.5). Catalysed by cholestenol Delta-isomerase: SAPIO_CDS5322, SAPIO_CDS7724, SAPIO_CDS9047.
  Succinate semialdehyde <=> 2,4-Dihydroxyhept-2-enedioate. Succinate semialdehyde + Pyruvate <=> 2,4-Dihydroxyhept-2-enedioate (R01647, EC 4.1.2.52). Catalysed by 4-hydroxy-2-oxoheptanedioate aldolase: SAPIO_CDS0340.
  2-Methylpropanoyl-CoA <=> 2-Methylprop-2-enoyl-CoA. 2-Methylpropanoyl-CoA + Acceptor <=> 2-Methylprop-2-enoyl-CoA + Reduced acceptor (R02661, EC 1.3.8.5, 1.3.8.7). Catalysed by acyl-CoA dehydrogenase: SAPIO_CDS8896; short-chain 2-methylacyl-CoA dehydrogenase: SAPIO_CDS7574.
  2-Methylprop-2-enoyl-CoA <=> (S)-3-Hydroxyisobutyryl-CoA. 2-Methylprop-2-enoyl-CoA + H2O <=> (S)-3-Hydroxyisobutyryl-CoA (R04224, EC 4.2.1.17). Catalysed by enoyl-CoA hydratase: SAPIO_CDS5755.
  (S)-3-Hydroxyisobutyryl-CoA <=> (S)-3-Hydroxyisobutyrate. (S)-3-Hydroxyisobutyryl-CoA + H2O <=> CoA + (S)-3-Hydroxyisobutyrate (R05064, EC 3.1.2.4). Catalysed by 3-hydroxyisobutyryl-CoA hydrolase: SAPIO_CDS4057.
  (S)-3-Hydroxyisobutyrate <=> (S)-Methylmalonate semialdehyde. (S)-3-Hydroxyisobutyrate + NAD+ <=> (S)-Methylmalonate semialdehyde + NADH + H+ (R05066, EC 1.1.1.31). Catalysed by 3-hydroxyisobutyrate/3-hydroxypropionate dehydrogenase: SAPIO_CDS7560.
  (S)-Methylmalonate semialdehyde <=> Propanoyl-CoA. (S)-Methylmalonate semialdehyde + CoA + NAD+ <=> Propanoyl-CoA + CO2 + NADH + H+ (R00935, EC 1.2.1.27). Catalysed by malonate-semialdehyde dehydrogenase (acetylating) / methylmalonate-semialdehyde dehydrogenase: SAPIO_CDS2326, SAPIO_CDS3395.
